KBase model GCF_001698225.1: Oxidative Phosphorylation
Organism: Gordonia terrae
11 reactions and 36 genes.
The model file names no subsystems; reactions are grouped by the subsystem or pathway that their identifiers have in BiGG, VMH, KEGG or MetaCyc, so a group may be only a fragment of its pathway.

reaction | equation | compartment | EC | gene rule | PMID
hydrogenase (ubiquinone-8: 2 protons) | 2 H+ [cytosol] + H2 [cytosol] + Ubiquinone-8 [cytosol] => 2 H+ [extracellular space] + Ubiquinol-8 [cytosol] | several | 1.18.99.1 | BCM27_RS05280 | -
succinate dehyrdogenase | FADH2 + Ubiquinone-8 => FAD + H+ + Ubiquinol-8 | cytosol | - | (BCM27_RS09180 and BCM27_RS19860 and BCM27_RS14855 and BCM27_RS24600 and sdhA and BCM27_RS14850) or sdhC or BCM27_RS09190 | -
quinone reductase | NADH + H+ + 2-Demethylmenaquinone 8 => NAD + 2-Demethylmenaquinol 8 | cytosol | 1.6.5.2, 1.6.5.3 | BCM27_RS13950 and BCM27_RS09415 and BCM27_RS01650 and BCM27_RS13625 | -
NAD(P) transhydrogenase | NADH [cytosol] + NADP [cytosol] + 2 H+ [extracellular space] <=> NAD [cytosol] + NADPH [cytosol] + 2 H+ [cytosol] | several | 1.6.1.1 | BCM27_RS04675 and BCM27_RS23625 and BCM27_RS04685 and BCM27_RS04680 and BCM27_RS23630 and BCM27_RS23635 | -
lactate oxidation | L-Lactate + Ubiquinone-8 => Pyruvate + Ubiquinol-8 | cytosol | 1.1.2.3 | BCM27_RS08430 and BCM27_RS05965 and BCM27_RS02595 and BCM27_RS23440 | -
formate dehydrogenase (quinone-8: 2 protons) | Formate [cytosol] + 3 H+ [cytosol] + Ubiquinone-8 [cytosol] => CO2 [cytosol] + 2 H+ [extracellular space] + Ubiquinol-8 [cytosol] | several | 1.2.2.1 | BCM27_RS21245 and BCM27_RS21235 and fdh | -
Nitrate reductase (Ubiquinol-8) | 2 H+ [cytosol] + Nitrate [cytosol] + Ubiquinol-8 [cytosol] => H2O [cytosol] + 2 H+ [extracellular space] + Nitrite [cytosol] + Ubiquinone-8 [cytosol] | several | 1.7.99.4 | (BCM27_RS07505 and BCM27_RS09955) or (BCM27_RS18800 and narJ and narH and narI) | -
Nitrate reductase (Menaquinol-8) | 2 H+ [cytosol] + Nitrate [cytosol] + Menaquinol 8 [cytosol] <=> H2O [cytosol] + 2 H+ [extracellular space] + Nitrite [cytosol] + Menaquinone 8 [cytosol] | several | - | (nirB and nirB) or (BCM27_RS07505 and BCM27_RS09955) or (narJ and BCM27_RS18800 and narH and narI) | -
NADH dehydrogenase (menaquinone-8 & 0 protons) | NADH + H+ + Menaquinone 8 => NAD + Menaquinol 8 | cytosol | 1.6.5.3 | BCM27_RS13950 and BCM27_RS09415 and BCM27_RS01650 and BCM27_RS13625 | -
cytochrome oxidase bd (menaquinol-8: 2 protons) | 0.5 O2 [cytosol] + 2 H+ [cytosol] + Menaquinol 8 [cytosol] => H2O [cytosol] + 2 H+ [extracellular space] + Menaquinone 8 [cytosol] | several | - | qcrB or BCM27_RS05280 or qcrA or cydB or sdhC | -
L-Lactate dehydrogenase (menaquinone) | L-Lactate + Menaquinone 8 => Pyruvate + Menaquinol 8 | cytosol | 1.1.2.3 | BCM27_RS08430 and BCM27_RS05965 and BCM27_RS02595 and BCM27_RS23440 | -